One subsystem of Bacillus methanolicus MGA3 (MSB4MCF/Microbial-Cell-Factories), a genome-scale metabolic model of Bacillus methanolicus MGA3: 10 reactions and 15 genes.
The model file names no subsystems; reactions are grouped by the subsystem or pathway that their identifiers have in BiGG, VMH, KEGG or MetaCyc, so a group may be only a fragment of its pathway.

1. succinyl-CoA synthetase (ADP-forming), EC 6.2.1.5
   ATP + CoA + Succinate <=> ADP + Phosphate + Succinyl-CoA  (cytosol)
   Genes: sucC [BMMGA3_RS05880] and sucD [BMMGA3_RS05885]

2. Succinate dehydrogenase, EC 1.3.5.1
   FAD + Succinate <=> FADH2 + Fumarate  (cytosol)
   Genes: BMMGA3_RS12370 and BMMGA3_RS12375 and BMMGA3_RS12380

3. fumarase, EC 4.2.1.2
   Fumarate + H2O <=> L-Malate  (cytosol)
   Genes: BMMGA3_RS03845 or BMMGA3_RS03225

4. malate dehydrogenase, EC 1.1.1.37, 1.1.1.299
   L-Malate + NAD+ <=> H+ + NADH + Oxaloacetate  (cytosol)
   Genes: BMMGA3_RS12590

5. citrate synthase, EC 2.3.3.1, 2.3.3.16, 2.3.3.3
   Acetyl-CoA + H2O + Oxaloacetate => Citrate + CoA + H+  (cytosol)
   Genes: BMMGA3_RS12605

6. Aconitate hydratase, EC 4.2.1.3
   Citrate <=> Isocitrate  (cytosol)
   Genes: BMMGA3_RS07040

7. isocitrate dehydrogenase (NADP), EC 1.1.1.42
   Isocitrate + NADP+ <=> 2-Oxoglutarate + CO2 + NADPH  (cytosol)
   Genes: BMMGA3_RS12595

8. 2-Oxoglutarate dehydrogenase, EC 1.2.1.52, 1.2.4.2, 1.8.1.4, 2.3.1.61
   2-Oxoglutarate + CoA + NAD+ => CO2 + NADH + Succinyl-CoA  (cytosol)
   Genes: BMMGA3_RS08160 and BMMGA3_RS08155

9. 2 oxoglutarate decarboxylase, EC 4.1.1.71
   2-Oxoglutarate + H+ => CO2 + Succinic semialdehyde  (cytosol)
   Genes: BMMGA3_RS13235

10. Malate dehydrogenase (ubiquinone 7 as acceptor)
   L-Malate + Menaquinone 7 => Oxaloacetate + Menaquinol 7  (cytosol)
   Genes: BMMGA3_RS01915

Subsystem: Citric Acid Cycle